One subsystem of AGORA2 Lactobacillus brevis DSM 20054, a genome-scale metabolic model of Lactobacillus brevis DSM 20054, version 2.01: 10 reactions and 8 genes.
Reactions are grouped by the subsystem they have in other AGORA2 strains.

1. 3,4-Dihydroxy-2-butanone-4-phosphate synthase, EC 4.1.99.12
   D-ribulose 5-phosphate(2-) => 3,4-dihydroxy-2-butanone 4-phosphate + Formate + H+  (cytoplasm)
   Genes: FC61_RS03865

2. riboflavin synthase, EC 2.5.1.9
   4-(1-D-Ribitylamino)-5-aminouracil + 3,4-dihydroxy-2-butanone 4-phosphate => 6,7-Dimethyl-8-(1-D-ribityl)lumazine + 2 H2O + phosphate  (cytoplasm)
   Genes: FC61_RS03860

3. riboflavin synthase, EC 2.5.1.9
   2 6,7-Dimethyl-8-(1-D-ribityl)lumazine => 4-(1-D-Ribitylamino)-5-aminouracil + Riboflavin  (cytoplasm)
   Genes: FC61_RS03870

4. Riboflavin Kinase, EC 2.7.1.26
   ATP + Riboflavin => ADP + FMN + H+  (cytoplasm)
   Genes: FC61_RS01465

5. FMN Adenylyltransferase, EC 2.7.7.2
   ATP + FMN + H+ => FAD + Diphosphate  (cytoplasm)
   Genes: FC61_RS01465

6. GTP cyclohydrolase II, EC 3.5.4.25
   GTP + 3 H2O => 2,5-Diamino-6-hydroxy-4-(5-phosphoribosylamino)-pyrimidine + Formate + 2 H+ + Diphosphate  (cytoplasm)
   Genes: FC61_RS03865

7. diaminohydroxyphosphoribosylaminopyrimidine deaminase, EC 3.5.4.26
   2,5-Diamino-6-hydroxy-4-(5-phosphoribosylamino)-pyrimidine + H2O + H+ => 5-Amino-6-(5-phosphoribosylamino)uracil + Ammonium  (cytoplasm)
   Genes: FC61_RS03875

8. 5-amino-6-(5-phosphoribosylamino)uracil reductase, EC 1.1.1.193
   5-Amino-6-(5-phosphoribosylamino)uracil + H+ + NADPH => 5-Amino-6-(5-phosphoribitylamino)uracil + NADP+  (cytoplasm)
   Genes: FC61_RS03875

9. GTP diphosphokinase, EC 2.7.6.5
   ATP + GTP => AMP + Guanosine 3-diphosphate 5-triphosphate + H+  (cytoplasm)
   Genes: FC61_RS09365 or FC61_RS00760

10. 5-Nucleotidase (dTMP), EC 3.1.3.35, 3.1.3.5, 3.1.3.89
   H2O + NMN => phosphate + N-Ribosylnicotinamide  (cytoplasm)
   Genes: FC61_RS06055

Genes: FC61_RS03875, FC61_RS03865, FC61_RS01465, FC61_RS09365, FC61_RS00760, FC61_RS06055, FC61_RS03860, FC61_RS03870

Subsystem: Vitamin B2 metabolism